Phenylalanine Metabolism (SMP0423528)

Organism: Fusobacterium periodonticum 1_1_41FAA
Category: Metabolite Pathway / Metabolic
Propagated by homology from SMP0000938

Summary:
The pathways of the metabolism of phenylalaline begins with the conversion of chorismate to prephenate through a P-protein (chorismate mutase:pheA). Prephenate then interacts with a hydrogen ion through the same previous enzyme resulting in a release of carbon dioxide, water and a phenolpyruvic acid. Three enzymes those enconde by tyrB, aspC and ilvE are involved in catalyzing the third step of these pathways, all three can contribute to the synthesis of phenylalanine: only tyrB and aspC contribute to biosynthesis of tyrosine. Phenolpyruvic acid can also be obtained from a reversivle reaction with ammonia, a reduced acceptor and a D-amino acid dehydrogenase, resulting in a water, an acceptor and a D-phenylalanine, which can be then transported into the periplasmic space by aromatic amino acid exporter. L-phenylalanine also interacts in two reversible reactions, one involved with oxygen through a catalase peroxidase resulting in a carbon dioxide and 2-phenylacetamide. The other reaction involved an interaction with oxygen through a phenylalanine aminotransferase resulting in a oxoglutaric acid and phenylpyruvic acid. L-phenylalanine can be imported into the cytoplasm through an aromatic amino acid:H+ symporter AroP. The compound can also be imported into the periplasmic space through a transporter: L-amino acid efflux transporter.